# Secondary bile acid biosynthesis - Bacteroides fragilis NCTC 9343
KEGG pathway bfs00121
Organism: Bacteroides fragilis NCTC 9343 (Prokaryotes > Bacteria > Bacteroidota > Bacteroides)
The steps and any description are KEGG's general ones. This genome's genes are matched to them by orthology.
Class: Metabolism > Lipid metabolism

## Genes
cbh (BF9343_1433): putative choloylglycine hydrolase [K01442; EC 3.5.1.24]
